Cardiolipin Biosynthesis CL(15:1(11Z)/15:1(11Z)/20:1(13Z)/22:1(9Z)) (PW011911)

Organism: Saccharomyces cerevisiae S288C
Source: YMDB

Proteins
Probable 1-acyl-sn-glycerol-3-phosphate acyltransferase (SLC1, YDL052C, P33333); Glycerol-3-phosphate O-acyltransferase 1 (GPT1, YBL011W, P32784); Glycerol-3-phosphate O-acyltransferase 2 (GPT2, YKR067W, P36148); Lysophospholipid acyltransferase (ALE1, YOR175C, Q08548); CDP-diacylglycerol--glycerol-3-phosphate 3-phosphatidyltransferase (PGS1, YCL004W, P25578); Phosphatidate cytidylyltransferase (CDS1, YBR029C, P38221); Cardiolipin synthase (CRD1, YDL142C, Q07560); Lipase 5 (TGL5, YOR081C, Q12043); Lipase 4 (TGL4, YKR089C, P36165); Phosphatidylglycerophosphatase GEP4, mitochondrial (GEP4, YHR100C, P38812); Taz1p (N1NWI7); Cld1p (N1P9W4); Mitochondrial distribution and morphology protein 35 (MDM35, YKL053C-A, O60200); Mitochondrial distribution and morphology protein 10 (MDM10, YAL010C, P18409); Maintenance of mitochondrial morphology protein 1 (MMM1, YLL006W, P41800); Mitochondrial distribution and morphology protein 34 (MDM34, YGL219C, P53083); Phosphatidate cytidylyltransferase, mitochondrial (TAM41, YGR046W, P53230); Protein UPS1, mitochondrial (UPS1, YLR193C, Q05776); Lysophosphatidic acid:oleoyl-CoA acyltransferase 1 (LOA1, YPR139C, Q06508); Mitochondrial distribution and morphology protein 12 (MDM12, YOL009C, Q92328)

Metabolites
Coenzyme A; Glycerol 3-phosphate; Pyrophosphate; LPA(16:0/0:0); Cytidine triphosphate; Palmityl-CoA; Dihydroxyacetone phosphate; Cytidine monophosphate; NADPH; NADP; hexadec-2-enoyl-CoA; palmitoyl-CoA; hydron; water; phosphate; PA(16:0/16:1(9Z)); CL(15:1(11Z)/15:1(11Z)/20:1(13Z)/22:1(9Z)); 1-MLCL(0:0/16:0/16:0/16:0); 2-MLCL(16:0/16:0/16:0/0:0); CDP-DG(15:1(11Z)/15:1(11Z)); CDP-DG(20:1(13Z)/22:1(9Z)); PA(15:1(11Z)/15:1(11Z)); PGP(15:1(11Z)/15:1(11Z)); PG(15:1(11Z)/15:1(11Z)); Glycerone phosphate

Reactions of these enzymes among the pathway's metabolites
1. PA(15:1(11Z)/15:1(11Z)) + Hydrogen Ion + Cytidine triphosphate => Pyrophosphate + CDP-DG(15:1(11Z)/15:1(11Z)); enzyme: Phosphatidate cytidylyltransferase (CDS1), Phosphatidate cytidylyltransferase, mitochondrial (TAM41)
2. CDP-DG(15:1(11Z)/15:1(11Z)) + Glycerol 3-phosphate => PGP(15:1(11Z)/15:1(11Z)) + Hydrogen Ion + Cytidine monophosphate; enzyme: CDP-diacylglycerol--glycerol-3-phosphate 3-phosphatidyltransferase (PGS1)
3. PGP(15:1(11Z)/15:1(11Z)) + Water => Phosphate + PG(15:1(11Z)/15:1(11Z)); enzyme: Phosphatidylglycerophosphatase GEP4, mitochondrial (GEP4)
4. PG(15:1(11Z)/15:1(11Z)) + CDP-DG(20:1(13Z)/22:1(9Z)) => Cytidine monophosphate + Hydrogen Ion + CL(15:1(11Z)/15:1(11Z)/20:1(13Z)/22:1(9Z)); enzyme: Cardiolipin synthase (CRD1)
5. CL(15:1(11Z)/15:1(11Z)/20:1(13Z)/22:1(9Z)) => 1-MLCL(0:0/16:0/16:0/16:0); enzyme: Cld1p (N1P9W4)
6. 2-MLCL(16:0/16:0/16:0/0:0) => CL(15:1(11Z)/15:1(11Z)/20:1(13Z)/22:1(9Z)); enzyme: Taz1p (N1NWI7)